Pathway: Metabolic pathways - Planococcus maritimus (part 4 of 7)
KEGG pathway pmat01100
Organism: Planococcus maritimus (Prokaryotes > Bacteria > Bacilli > Planococcus)
Derived from the reference map by orthology, which does not show that the pathway is active here.
Only part of this genome's gene assignments is listed here.

[De novo pyrimidine biosynthesis, glutamine (+ PRPP) => UMP (module M00051, partly present)]
1. L-Glutamine <=> Carbamoyl phosphate. 2 ATP + L-Glutamine + HCO3- + H2O <=> 2 ADP + Orthophosphate + L-Glutamate + Carbamoyl phosphate (R00575, EC 6.3.5.5). Catalysed by carbamoyl-phosphate synthase large subunit: BBI11_01170, BBI11_11000; carbamoyl-phosphate synthase small subunit: BBI11_01175, BBI11_11005.
2. Carbamoyl phosphate <=> N-Carbamoyl-L-aspartate. Carbamoyl phosphate + L-Aspartate <=> Orthophosphate + N-Carbamoyl-L-aspartate (R01397, EC 2.1.3.2). Catalysed by aspartate carbamoyltransferase catalytic subunit: BBI11_11015.
3. N-Carbamoyl-L-aspartate <=> (S)-Dihydroorotate. (S)-Dihydroorotate + H2O <=> N-Carbamoyl-L-aspartate (R01993, EC 3.5.2.3). Catalysed by dihydroorotase: BBI11_11010.
4. (S)-Dihydroorotate <=> Orotate. (S)-Dihydroorotate + Quinone <=> Orotate + Hydroquinone (R01868, EC 1.3.5.2). Catalysed by dihydroorotate dehydrogenase: BBI11_09170. Alternatively: (S)-Dihydroorotate + NAD+ <=> Orotate + H+ + NADH (R01869, EC 1.3.1.14). Catalysed by dihydroorotate dehydrogenase (NAD+) catalytic subunit: BBI11_10990.
5. Orotate + 5-Phospho-alpha-D-ribose 1-diphosphate <=> Orotidine 5'-phosphate. Orotidine 5'-phosphate + Diphosphate <=> Orotate + 5-Phospho-alpha-D-ribose 1-diphosphate (R01870, EC 2.4.2.10). Catalysed by orotate phosphoribosyltransferase: BBI11_10980.
6. Orotidine 5'-phosphate <=> UMP. Orotidine 5'-phosphate <=> UMP + CO2 (R00965, EC 4.1.1.23). Catalysed by orotidine-5'-phosphate decarboxylase: BBI11_10985.

[Leucine degradation, leucine => acetoacetate + acetyl-CoA (module M00036, partly present)]
1. L-Leucine <=> 4-Methyl-2-oxopentanoate. L-Leucine + 2-Oxoglutarate <=> 4-Methyl-2-oxopentanoate + L-Glutamate (R01090, EC 2.6.1.42). Catalysed by branched-chain amino acid aminotransferase: BBI11_00385, BBI11_01480.
2. 4-Methyl-2-oxopentanoate + Enzyme N6-(lipoyl)lysine => [Dihydrolipoyllysine-residue (2-methylpropanoyl)transferase] S-(3-methylbutanoyl)dihydrolipoyllysine. 4-Methyl-2-oxopentanoate + Thiamin diphosphate <=> 3-Methyl-1-hydroxybutyl-ThPP + CO2 (R07601, EC 1.2.4.4). Catalysed by 2-oxoisovalerate dehydrogenase E1 component subunit alpha: BBI11_08640; 2-oxoisovalerate dehydrogenase E1 component subunit beta: BBI11_08645. Then: 3-Methyl-1-hydroxybutyl-ThPP + Enzyme N6-(lipoyl)lysine <=> [Dihydrolipoyllysine-residue (2-methylpropanoyl)transferase] S-(3-methylbutanoyl)dihydrolipoyllysine + Thiamin diphosphate (R07602, EC 1.2.4.4). Catalysed by 2-oxoisovalerate dehydrogenase E1 component subunit alpha: BBI11_08640; 2-oxoisovalerate dehydrogenase E1 component subunit beta: BBI11_08645.
3. [Dihydrolipoyllysine-residue (2-methylpropanoyl)transferase] S-(3-methylbutanoyl)dihydrolipoyllysine <=> 3-Methylbutanoyl-CoA + Enzyme N6-(dihydrolipoyl)lysine. 3-Methylbutanoyl-CoA + Enzyme N6-(dihydrolipoyl)lysine <=> CoA + [Dihydrolipoyllysine-residue (2-methylpropanoyl)transferase] S-(3-methylbutanoyl)dihydrolipoyllysine (R04097, EC 2.3.1.168). Catalysed by 2-oxoisovalerate dehydrogenase E2 component (dihydrolipoyl transacylase): BBI11_08650.
4. Enzyme N6-(dihydrolipoyl)lysine <=> Enzyme N6-(lipoyl)lysine. Reaction R07618 (BBI11_08635, BBI11_08790, BBI11_11345), as in step 6 of module M00009.
5. From the product of step 3: 3-Methylbutanoyl-CoA <=> 3-Methylcrotonyl-CoA. 3-Methylbutanoyl-CoA + FAD <=> 3-Methylcrotonyl-CoA + FADH2 (R04095, EC 1.3.8.7). Catalysed by acyl-CoA dehydrogenase: BBI11_03295, BBI11_14720.
6. 3-Methylcrotonyl-CoA <=> 3-Methylglutaconyl-CoA. Reaction R04138.
7. 3-Methylglutaconyl-CoA <=> (S)-3-Hydroxy-3-methylglutaryl-CoA. Reaction R02085.
8. (S)-3-Hydroxy-3-methylglutaryl-CoA <=> Acetoacetate. (S)-3-Hydroxy-3-methylglutaryl-CoA <=> Acetyl-CoA + Acetoacetate (R01360, EC 4.1.3.4). Catalysed by hydroxymethylglutaryl-CoA lyase: BBI11_10410.

[NAD biosynthesis, tryptophan => quinolinate => NAD (module M00912, partly present)]
1. L-Tryptophan <=> L-Formylkynurenine. L-Tryptophan + Oxygen <=> L-Formylkynurenine (R00678, EC 1.13.11.11). Catalysed by tryptophan 2,3-dioxygenase: BBI11_14295.
2. L-Formylkynurenine <=> L-Kynurenine. L-Formylkynurenine + H2O <=> Formate + L-Kynurenine (R01959, EC 3.5.1.9). Catalysed by arylformamidase: BBI11_06105.
3. L-Kynurenine <=> 3-Hydroxy-L-kynurenine. Reaction R01960.
4. 3-Hydroxy-L-kynurenine <=> 3-Hydroxyanthranilate. 3-Hydroxy-L-kynurenine + H2O <=> 3-Hydroxyanthranilate + L-Alanine (R02668, EC 3.7.1.3). Catalysed by kynureninase: BBI11_06100.
5. 3-Hydroxyanthranilate <=> 2-Amino-3-carboxymuconate semialdehyde. Reaction R02665.
6. 2-Amino-3-carboxymuconate semialdehyde <=> Quinolinate. Quinolinate + H2O <=> 2-Amino-3-carboxymuconate semialdehyde (R04293). Non-enzymatic.
7. Quinolinate <=> Nicotinate D-ribonucleotide. Reaction R03348 (BBI11_04825), as in step 3 of module M00115.
8. Nicotinate D-ribonucleotide <=> Deamino-NAD+. Reaction R03005 (BBI11_08150), as in step 4 of module M00115.
9. Deamino-NAD+ <=> NAD+. Reaction R00189 (BBI11_05420), as in step 5 of module M00115.

[Tryptophan biosynthesis, chorismate => tryptophan (module M00023, partly present)]
1. Chorismate <=> Anthranilate. Chorismate + Ammonia <=> Anthranilate + Pyruvate + H2O (R00985, EC 4.1.3.27). Catalysed by anthranilate synthase component I: BBI11_02375; anthranilate synthase component II: BBI11_02380. Alternatively: Chorismate + L-Glutamine <=> Anthranilate + Pyruvate + L-Glutamate (R00986, EC 4.1.3.27). Catalysed by anthranilate synthase component I: BBI11_02375; anthranilate synthase component II: BBI11_02380.
2. Anthranilate <=> N-(5-Phospho-D-ribosyl)anthranilate. N-(5-Phospho-D-ribosyl)anthranilate + Diphosphate <=> Anthranilate + 5-Phospho-alpha-D-ribose 1-diphosphate (R01073, EC 2.4.2.18). Catalysed by anthranilate phosphoribosyltransferase: BBI11_03300.
3. N-(5-Phospho-D-ribosyl)anthranilate <=> 1-(2-Carboxyphenylamino)-1-deoxy-D-ribulose 5-phosphate. Reaction R03509.
4. 1-(2-Carboxyphenylamino)-1-deoxy-D-ribulose 5-phosphate <=> Indoleglycerol phosphate. 1-(2-Carboxyphenylamino)-1-deoxy-D-ribulose 5-phosphate <=> Indoleglycerol phosphate + CO2 + H2O (R03508, EC 4.1.1.48). Catalysed by indole-3-glycerol phosphate synthase: BBI11_03305.
5. Indoleglycerol phosphate <=> L-Tryptophan. L-Serine + Indoleglycerol phosphate <=> L-Tryptophan + D-Glyceraldehyde 3-phosphate + H2O (R02722, EC 4.2.1.20). Catalysed by tryptophan synthase alpha chain: BBI11_03315; tryptophan synthase beta chain: BBI11_03310.

[Pyrimidine deoxyribonucleotide biosynthesis, UDP => dTTP (module M00938, partly present)]
1. UDP <=> dUDP. Reaction R02018 (BBI11_00160, BBI11_08520, BBI11_00155), as in step 7 of module M00053.
2. dUDP <=> dUTP. Reaction R02331 (BBI11_10170), as in step 8 of module M00053.
3. dUTP <=> dUMP. Reaction R02100.
4. dUMP <=> dTMP. dUMP + 5,10-Methylenetetrahydrofolate <=> Dihydrofolate + dTMP (R02101, EC 2.1.1.45). Catalysed by thymidylate synthase: BBI11_09770.
5. dTMP <=> dTDP. ATP + dTMP <=> ADP + dTDP (R02094, EC 2.7.4.9). Catalysed by dTMP kinase: BBI11_01030.
6. dTDP <=> dTTP. ATP + dTDP <=> ADP + dTTP (R02093, EC 2.7.4.6). Catalysed by nucleoside-diphosphate kinase: BBI11_10170.

[Guanine ribonucleotide biosynthesis, IMP => GDP,GTP (module M00050, partly present)]
1. IMP <=> Xanthosine 5'-phosphate. IMP + NAD+ + H2O <=> Xanthosine 5'-phosphate + NADH + H+ (R01130, EC 1.1.1.205). Catalysed by IMP dehydrogenase: BBI11_00925.
2. Xanthosine 5'-phosphate <=> GMP. ATP + Xanthosine 5'-phosphate + Ammonia <=> AMP + Diphosphate + GMP (R01230, EC 6.3.5.2). Catalysed by GMP synthase (glutamine-hydrolysing): BBI11_05440. Alternatively: ATP + Xanthosine 5'-phosphate + L-Glutamine + H2O <=> AMP + Diphosphate + GMP + L-Glutamate (R01231, EC 6.3.5.2). Catalysed by GMP synthase (glutamine-hydrolysing): BBI11_05440.
3. GMP <=> GDP. Reaction R00332.
4. GDP <=> GTP. ATP + GDP <=> ADP + GTP (R00330, EC 2.7.4.6). Catalysed by nucleoside-diphosphate kinase: BBI11_10170.

[Adenine ribonucleotide degradation, AMP => Urate (module M00958, partly present)]
1. AMP <=> IMP. Reaction R00181.
2. IMP <=> Inosine. IMP + H2O <=> Inosine + Orthophosphate (R01126, EC 3.1.3.5). Catalysed by 5'-nucleotidase: BBI11_06660, BBI11_08830.
3. From the substrate of step 1: AMP <=> Adenosine. AMP + H2O <=> Adenosine + Orthophosphate (R00183, EC 3.1.3.5). Catalysed by 5'-nucleotidase: BBI11_06660, BBI11_08830.
4. Adenosine <=> Inosine. Adenosine + H2O <=> Inosine + Ammonia (R01560, EC 3.5.4.4). Catalysed by purine-nucleoside/S-methyl-5'-thioadenosine phosphorylase / adenosine deaminase: BBI11_00395.
5. Inosine <=> Hypoxanthine. Inosine + Orthophosphate <=> Hypoxanthine + alpha-D-Ribose 1-phosphate (R01863, EC 2.4.2.1). Catalysed by purine-nucleoside phosphorylase: BBI11_09725; purine-nucleoside/S-methyl-5'-thioadenosine phosphorylase / adenosine deaminase: BBI11_00395.
6. Hypoxanthine <=> Xanthine. Reaction R01768 or R01769.
7. Xanthine <=> Urate. Reaction R02103 or R02107.

[Phenylalanine biosynthesis, chorismate => phenylpyruvate => phenylalanine (module M00024, partly present)]
1. Chorismate <=> Prephenate (R01715, EC 5.4.99.5). Catalysed by chorismate mutase: BBI11_10155; chorismate mutase: BBI11_07930; 3-deoxy-7-phosphoheptulonate synthase / chorismate mutase: BBI11_07215.
2. Prephenate <=> Phenylpyruvate. Prephenate <=> Phenylpyruvate + H2O + CO2 (R01373, EC 4.2.1.51). Catalysed by prephenate dehydratase: BBI11_07935.
3. Phenylpyruvate <=> L-Phenylalanine. L-Phenylalanine + 2-Oxoglutarate <=> Phenylpyruvate + L-Glutamate (R00694, EC 2.6.1.1, 2.6.1.9). Catalysed by aspartate aminotransferase: BBI11_10040; histidinol-phosphate aminotransferase: BBI11_02410.

[Tyrosine biosynthesis, chorismate => HPP => tyrosine (module M00025, partly present)]
1. Chorismate <=> Prephenate. Reaction R01715 (BBI11_10155, BBI11_07930, BBI11_07215), as in step 1 of module M00024.
2. Prephenate <=> 3-(4-Hydroxyphenyl)pyruvate. Prephenate + NAD+ <=> 3-(4-Hydroxyphenyl)pyruvate + CO2 + NADH + H+ (R01728, EC 1.3.1.12). Catalysed by prephenate dehydrogenase: BBI11_10150.
3. 3-(4-Hydroxyphenyl)pyruvate <=> L-Tyrosine. L-Tyrosine + 2-Oxoglutarate <=> 3-(4-Hydroxyphenyl)pyruvate + L-Glutamate (R00734, EC 2.6.1.1, 2.6.1.9). Catalysed by aspartate aminotransferase: BBI11_10040; histidinol-phosphate aminotransferase: BBI11_02410.

[GABA (gamma-Aminobutyrate) shunt (module M00027, partly present)]
1. L-Glutamate <=> 4-Aminobutanoate. Reaction R00261.
2. 4-Aminobutanoate <=> Succinate semialdehyde. 4-Aminobutanoate + 2-Oxoglutarate <=> Succinate semialdehyde + L-Glutamate (R01648, EC 2.6.1.19). Catalysed by 4-aminobutyrate aminotransferase: BBI11_12420.
3. Succinate semialdehyde <=> Succinate. Succinate semialdehyde + NAD+ + H2O <=> Succinate + NADH + H+ (R00713, EC 1.2.1.16). Catalysed by succinate-semialdehyde dehydrogenase / glutarate-semialdehyde dehydrogenase: gabD (BBI11_12015). Alternatively: Succinate semialdehyde + NADP+ + H2O <=> Succinate + NADPH + H+ (R00714, EC 1.2.1.16, 1.2.1.79). Catalysed by succinate-semialdehyde dehydrogenase / glutarate-semialdehyde dehydrogenase: gabD.

[Propanoyl-CoA metabolism, propanoyl-CoA => succinyl-CoA (module M00741, partly present)]
1. Propanoyl-CoA <=> (S)-Methylmalonyl-CoA. ATP + Propanoyl-CoA + HCO3- <=> ADP + Orthophosphate + (S)-Methylmalonyl-CoA (R01859, EC 6.4.1.3). Catalysed by propionyl-CoA carboxylase beta subunit: BBI11_08685.
2. (S)-Methylmalonyl-CoA <=> (R)-Methylmalonyl-CoA. (R)-Methylmalonyl-CoA <=> (S)-Methylmalonyl-CoA (R02765, EC 5.1.99.1). Catalysed by methylmalonyl-CoA/ethylmalonyl-CoA epimerase: BBI11_08680.
3. (R)-Methylmalonyl-CoA <=> Succinyl-CoA (R00833, EC 5.4.99.2). Catalysed by methylmalonyl-CoA mutase: BBI11_08655, BBI11_08660.

[Isoleucine biosynthesis, pyruvate => 2-oxobutanoate (module M00535, partly present)]
1. Pyruvate <=> (R)-2-Methylmalate. Reaction R07399.
2. (R)-2-Methylmalate <=> 2-Methylmaleate. (R)-2-Methylmalate <=> 2-Methylmaleate + H2O (R03896, EC 4.2.1.35). Catalysed by 3-isopropylmalate/(R)-2-methylmalate dehydratase large subunit: BBI11_01510; 3-isopropylmalate/(R)-2-methylmalate dehydratase small subunit: BBI11_01515.
3. 2-Methylmaleate <=> D-erythro-3-Methylmalate. 2-Methylmaleate + H2O <=> D-erythro-3-Methylmalate (R03898, EC 4.2.1.35). Catalysed by 3-isopropylmalate/(R)-2-methylmalate dehydratase large subunit: BBI11_01510; 3-isopropylmalate/(R)-2-methylmalate dehydratase small subunit: BBI11_01515.
4. D-erythro-3-Methylmalate <=> 2-Oxobutanoate. 2-Oxobutanoate + CO2 + NADH + H+ <=> D-erythro-3-Methylmalate + NAD+ (R00994, EC 1.1.1.85). Catalysed by 3-isopropylmalate dehydrogenase: BBI11_01505.

[Betaine degradation, bacteria, betaine => pyruvate (module M00975, partly present)]
1. Betaine <=> N,N-Dimethylglycine. Reaction R13016.
2. N,N-Dimethylglycine <=> Sarcosine. Reaction R01564 or R01565 or R13028.
3. Sarcosine <=> Glycine. Sarcosine + H2O + Oxygen <=> Glycine + Formaldehyde + Hydrogen peroxide (R00610, EC 1.5.3.1). Catalysed by sarcosine oxidase: BBI11_00545.
4. Glycine <=> L-Serine. Reaction R00945 (BBI11_13850), as in step 1 of module M00140.
5. L-Serine <=> Pyruvate. L-Serine <=> Pyruvate + Ammonia (R00220, EC 4.3.1.17, 4.3.1.19). Catalysed by L-serine dehydratase: BBI11_10865, BBI11_10870; threonine dehydratase: BBI11_05095.

[Serine biosynthesis, glycerate-3P => serine (module M00020, partly present)]
1. 3-Phospho-D-glycerate <=> 3-Phosphonooxypyruvate. 3-Phospho-D-glycerate + NAD+ <=> 3-Phosphonooxypyruvate + NADH + H+ (R01513, EC 1.1.1.95). Catalysed by D-3-phosphoglycerate dehydrogenase / 2-oxoglutarate reductase: BBI11_14740.
2. 3-Phosphonooxypyruvate <=> O-Phospho-L-serine. Reaction R04173.
3. O-Phospho-L-serine <=> L-Serine. O-Phospho-L-serine + H2O <=> L-Serine + Orthophosphate (R00582, EC 3.1.3.3). Catalysed by phosphoserine phosphatase: BBI11_14735.

[Glycogen degradation, glycogen => glucose-6P (module M00855, partly present)]
1. Starch <=> D-Glucose 1-phosphate. Starch + Orthophosphate <=> Amylose + D-Glucose 1-phosphate (R02111, EC 2.4.1.1). Catalysed by glycogen phosphorylase: BBI11_02595.
2. D-Glucose 1-phosphate <=> D-Glucose 6-phosphate (R08639, EC 5.4.2.2). Catalysed by phosphoglucomutase: BBI11_06050.

[Guanine ribonucleotide degradation, GMP => Urate (module M00959, partly present)]
1. GMP <=> Guanosine. GMP + H2O <=> Guanosine + Orthophosphate (R01227, EC 3.1.3.5). Catalysed by 5'-nucleotidase: BBI11_06660, BBI11_08830.
2. Guanosine <=> Guanine. Guanosine + Orthophosphate <=> Guanine + alpha-D-Ribose 1-phosphate (R02147, EC 2.4.2.1). Catalysed by purine-nucleoside phosphorylase: BBI11_09725; purine-nucleoside/S-methyl-5'-thioadenosine phosphorylase / adenosine deaminase: BBI11_00395.
3. Guanine <=> Xanthine. Reaction R01676.
4. Xanthine <=> Urate. Reaction R02103 or R02107.

[UDP-GalNAcA biosynthesis, UDP-GlcNAc => UDP-GalNAcA (module M01036, partly present)]
1. UDP-N-acetyl-alpha-D-glucosamine <=> UDP-N-acetyl-2-amino-2-deoxy-D-glucuronate. UDP-N-acetyl-alpha-D-glucosamine + 2 NAD+ + H2O <=> UDP-N-acetyl-2-amino-2-deoxy-D-glucuronate + 2 NADH + 2 H+ (R00421, EC 1.1.1.136). Catalysed by UDP-N-acetyl-D-glucosamine/UDP-N-acetyl-D-galactosamine dehydrogenase: BBI11_12540.
2. UDP-N-acetyl-2-amino-2-deoxy-D-glucuronate <=> UDP-N-acetyl-D-galactosaminuronic acid. Reaction R08706.
3. From the substrate of step 1: UDP-N-acetyl-alpha-D-glucosamine <=> UDP-N-acetyl-D-galactosamine. Reaction R00418.
4. UDP-N-acetyl-D-galactosamine <=> UDP-N-acetyl-D-galactosaminuronic acid. UDP-N-acetyl-D-galactosamine + 2 NAD+ + H2O <=> UDP-N-acetyl-D-galactosaminuronic acid + 2 NADH + 2 H+ (R06894, EC 1.1.1.-). Catalysed by UDP-N-acetyl-D-glucosamine/UDP-N-acetyl-D-galactosamine dehydrogenase: BBI11_12540.

[Further reactions]
trans,trans-Farnesyl diphosphate <=> Presqualene diphosphate. 2 trans,trans-Farnesyl diphosphate <=> Diphosphate + Presqualene diphosphate (R00702, EC 2.5.1.21, 2.5.1.96). Catalysed by farnesyl-diphosphate farnesyltransferase: BBI11_03500; 4,4'-diapophytoene synthase: BBI11_15120.
Presqualene diphosphate <=> Squalene. Presqualene diphosphate + NADPH + H+ <=> Diphosphate + Squalene + NADP+ (R02872, EC 2.5.1.21). Catalysed by farnesyl-diphosphate farnesyltransferase: BBI11_03500.
Catechol <=> 2-Hydroxymuconate semialdehyde. Catechol + Oxygen <=> 2-Hydroxymuconate semialdehyde (R00816, EC 1.13.11.2). Catalysed by catechol 2,3-dioxygenase: BBI11_02905.
2-Hydroxymuconate <=> gamma-Oxalocrotonate (R03966, EC 5.3.2.6). Catalysed by 4-oxalocrotonate tautomerase: BBI11_14065.
4-Methylcatechol <=> 2-Hydroxy-5-methyl-cis,cis-muconic semialdehyde. 4-Methylcatechol + Oxygen <=> 2-Hydroxy-5-methyl-cis,cis-muconic semialdehyde (R05295, EC 1.13.11.2). Catalysed by catechol 2,3-dioxygenase: BBI11_02905.
2-Hydroxy-5-methyl-cis,cis-muconate <=> 2-Oxo-5-methyl-cis-muconate (R05389, EC 5.3.2.6). Catalysed by 4-oxalocrotonate tautomerase: BBI11_14065.
3-Oxo-OPC8-CoA <=> OPC6-CoA. OPC6-CoA + Acetyl-CoA <=> CoA + 3-Oxo-OPC8-CoA (R07891, EC 2.3.1.16). Catalysed by acetyl-CoA acyltransferase: BBI11_03285, BBI11_06560.
3-Oxo-OPC6-CoA <=> OPC4-CoA. OPC4-CoA + Acetyl-CoA <=> CoA + 3-Oxo-OPC6-CoA (R07895, EC 2.3.1.16). Catalysed by acetyl-CoA acyltransferase: BBI11_03285, BBI11_06560.
3-Oxo-OPC4-CoA <=> (+)-7-Isojasmonic acid CoA. (+)-7-Isojasmonic acid CoA + Acetyl-CoA <=> CoA + 3-Oxo-OPC4-CoA (R07899, EC 2.3.1.16). Catalysed by acetyl-CoA acyltransferase: BBI11_03285, BBI11_06560.
Pyruvate <=> Oxaloacetate. ATP + Pyruvate + HCO3- <=> ADP + Orthophosphate + Oxaloacetate (R00344, EC 6.4.1.1). Catalysed by pyruvate carboxylase: BBI11_11265.
(R)-3-Hydroxybutanoyl-CoA <=> Crotonoyl-CoA. (R)-3-Hydroxybutanoyl-CoA <=> Crotonoyl-CoA + H2O (R03027, EC 4.2.1.55). Catalysed by 3-hydroxybutyryl-CoA dehydratase: BBI11_07445.
(2S)-Ethylmalonyl-CoA <=> (2R)-Ethylmalonyl-CoA (R09979, EC 5.1.99.1). Catalysed by methylmalonyl-CoA/ethylmalonyl-CoA epimerase: BBI11_08680.
2-Oxoglutarate <=> L-Glutamate. L-Glutamate + NADP+ + H2O <=> 2-Oxoglutarate + Ammonia + NADPH + H+ (R00248, EC 1.4.1.13). Catalysed by glutamate synthase (NADPH) large chain: BBI11_15175; glutamate synthase (NADPH) small chain: BBI11_15170.
D-Erythrose 4-phosphate + Glycerone phosphate <=> Sedoheptulose 1,7-bisphosphate. Sedoheptulose 1,7-bisphosphate <=> Glycerone phosphate + D-Erythrose 4-phosphate (R01829, EC 4.1.2.13). Catalysed by fructose-bisphosphate aldolase, class I: BBI11_05085; fructose-bisphosphate aldolase, class II: BBI11_12830, BBI11_13915.
5'-Methylthioadenosine <=> 5-Methylthio-D-ribose. 5'-Methylthioadenosine + H2O <=> Adenine + 5-Methylthio-D-ribose (R01401, EC 3.2.2.9). Catalysed by adenosylhomocysteine nucleosidase: BBI11_08115.
5'-Methylthioadenosine <=> S-Methyl-5-thio-D-ribose 1-phosphate. 5'-Methylthioadenosine + Orthophosphate <=> Adenine + S-Methyl-5-thio-D-ribose 1-phosphate (R01402, EC 2.4.2.28). Catalysed by purine-nucleoside/S-methyl-5'-thioadenosine phosphorylase / adenosine deaminase: BBI11_00395.
15-cis-Phytoene <=> all-trans-Phytofluene. 15-cis-Phytoene + Acceptor <=> all-trans-Phytofluene + Reduced acceptor (R09692, EC 1.3.99.28, 1.3.99.29, 1.3.99.31). Catalysed by phytoene desaturase: BBI11_15125.
all-trans-Phytofluene <=> all-trans-zeta-Carotene. all-trans-Phytofluene + Acceptor <=> all-trans-zeta-Carotene + Reduced acceptor (R04787, EC 1.3.99.28, 1.3.99.29, 1.3.99.31). Catalysed by phytoene desaturase: BBI11_15125.
all-trans-zeta-Carotene <=> all-trans-Neurosporene. all-trans-zeta-Carotene + Reduced acceptor + Oxygen <=> all-trans-Neurosporene + 2 H2O + Acceptor (R04798, EC 1.3.99.26, 1.3.99.28, 1.3.99.31). Catalysed by phytoene desaturase: BBI11_15125.
all-trans-Neurosporene <=> Lycopene. all-trans-Neurosporene + Reduced acceptor + Oxygen <=> Lycopene + Acceptor + 2 H2O (R04800, EC 1.3.99.26, 1.3.99.31). Catalysed by phytoene desaturase: BBI11_15125.
5-Oxopentanoate <=> Glutarate. 5-Oxopentanoate + NAD+ + H2O <=> Glutarate + NADH + H+ (R02401, EC 1.2.1.20). Catalysed by succinate-semialdehyde dehydrogenase / glutarate-semialdehyde dehydrogenase: gabD.
L-Lysine <=> D-Lysine (R00460, EC 5.1.1.10). Catalysed by amino-acid racemase: BBI11_15975.
(S)-2,3,4,5-Tetrahydropyridine-2-carboxylate <=> L-2-Aminoadipate 6-semialdehyde. (S)-2,3,4,5-Tetrahydropyridine-2-carboxylate + H2O <=> L-2-Aminoadipate 6-semialdehyde (R02317, EC 1.4.1.18). Catalysed by lysine 6-dehydrogenase: BBI11_14375.
Hydroxypyruvate <=> D-Glycerate. D-Glycerate + NAD+ <=> Hydroxypyruvate + NADH + H+ (R01388, EC 1.1.1.26). Catalysed by glyoxylate reductase: BBI11_14395.
D-Glycerate <=> 2-Phospho-D-glycerate. D-Glycerate + ATP <=> 2-Phospho-D-glycerate + ADP (R08572, EC 2.7.1.165). Catalysed by glycerate 2-kinase: BBI11_08885.
2-Phosphoglycolate <=> Glycolate. 2-Phosphoglycolate + H2O <=> Glycolate + Orthophosphate (R01334, EC 3.1.3.18). Catalysed by phosphoglycolate phosphatase: BBI11_12965, BBI11_15425.
Uridine <=> alpha-D-Ribose 1-phosphate. Uridine + Orthophosphate <=> Uracil + alpha-D-Ribose 1-phosphate (R01876, EC 2.4.2.2). Catalysed by pyrimidine-nucleoside phosphorylase: deoA (BBI11_10360).
Adenylyl-[sulfur-carrier protein] <=> Thiocarboxy-[sulfur-carrier protein]. [Enzyme]-S-sulfanylcysteine + Adenylyl-[sulfur-carrier protein] + Reduced acceptor <=> AMP + Thiocarboxy-[sulfur-carrier protein] + [Enzyme]-cysteine + Acceptor (R07461, EC 2.8.1.4). Catalysed by tRNA uracil 4-sulfurtransferase: BBI11_07295.
4-Amino-5-hydroxymethyl-2-methylpyrimidine diphosphate + 2-(2-Carboxy-4-methylthiazol-5-yl)ethyl phosphate <=> Thiamin monophosphate. 4-Amino-5-hydroxymethyl-2-methylpyrimidine diphosphate + 2-(2-Carboxy-4-methylthiazol-5-yl)ethyl phosphate <=> Thiamin monophosphate + Diphosphate + CO2 (R10712, EC 2.5.1.3). Catalysed by thiamine-phosphate pyrophosphorylase: BBI11_13540.
2-Methoxy-6-all-trans-polyprenyl-1,4-benzoquinol <=> 5-Methoxy-2-methyl-3-(all-trans-polyprenyl)benzene-1,4-diol. S-Adenosyl-L-methionine + 2-Methoxy-6-all-trans-polyprenyl-1,4-benzoquinol <=> S-Adenosyl-L-homocysteine + 5-Methoxy-2-methyl-3-(all-trans-polyprenyl)benzene-1,4-diol (R09737, EC 2.1.1.201). Catalysed by demethylmenaquinone methyltransferase / 2-methoxy-6-polyprenyl-1,4-benzoquinol methylase: BBI11_10180.
N-Succinyl-LL-2,6-diaminoheptanedioate <=> LL-2,6-Diaminoheptanedioate. N-Succinyl-LL-2,6-diaminoheptanedioate + H2O <=> Succinate + LL-2,6-Diaminoheptanedioate (R02734, EC 3.5.1.18). Catalysed by succinyl-diaminopimelate desuccinylase: BBI11_05655, BBI11_07125.
2-(1,2-Epoxy-1,2-dihydrophenyl)acetyl-CoA <=> 2-Oxepin-2(3H)-ylideneacetyl-CoA (R09837, EC 5.3.3.18). Catalysed by 2-(1,2-epoxy-1,2-dihydrophenyl)acetyl-CoA isomerase: BBI11_06145.
3-Oxo-5,6-dehydrosuberyl-CoA <=> 5-Carboxy-2-pentenoyl-CoA. 3-Oxo-5,6-dehydrosuberyl-CoA + CoA <=> 5-Carboxy-2-pentenoyl-CoA + Acetyl-CoA (R09839, EC 2.3.1.223). Catalysed by 2-(1,2-epoxy-1,2-dihydrophenyl)acetyl-CoA isomerase: BBI11_06145.
(3S)-3-Hydroxyadipyl-CoA <=> 3-Oxoadipyl-CoA. (3S)-3-Hydroxyadipyl-CoA + NAD+ <=> 3-Oxoadipyl-CoA + NADH + H+ (R06941, EC 1.1.1.157). Catalysed by 3-hydroxybutyryl-CoA dehydrogenase: BBI11_13955.
3-Oxoadipyl-CoA <=> Succinyl-CoA. Succinyl-CoA + Acetyl-CoA <=> CoA + 3-Oxoadipyl-CoA (R00829, EC 2.3.1.16). Catalysed by acetyl-CoA acyltransferase: BBI11_03285, BBI11_06560.
(2S,3R)-3-Hydroxybutane-1,2,3-tricarboxylate <=> Succinate. (2S,3R)-3-Hydroxybutane-1,2,3-tricarboxylate <=> Pyruvate + Succinate (R00409, EC 4.1.3.30). Catalysed by isocitrate/methylisocitrate lyase: BBI11_12105.
L-Galactose <=> L-Galactono-1,4-lactone. L-Galactose + NAD+ <=> L-Galactono-1,4-lactone + NADH + H+ (R07675, EC 1.1.1.122). Catalysed by D-threo-aldose 1-dehydrogenase: BBI11_04655.
Oxaloacetate <=> L-Aspartate. L-Aspartate + 2-Oxoglutarate <=> Oxaloacetate + L-Glutamate (R00355, EC 2.6.1.1). Catalysed by aspartate aminotransferase: BBI11_10040.
Indoleglycerol phosphate <=> Indole. Indoleglycerol phosphate <=> Indole + D-Glyceraldehyde 3-phosphate (R02340, EC 4.2.1.20). Catalysed by tryptophan synthase alpha chain: BBI11_03315; tryptophan synthase beta chain: BBI11_03310.
Acetate <=> Acetyl-CoA. ATP + Acetate + CoA <=> AMP + Diphosphate + Acetyl-CoA (R00235, EC 6.2.1.1). Catalysed by acetyl-CoA synthetase: BBI11_07240, BBI11_07300, BBI11_14405.
5,10-Methylenetetrahydrofolate <=> 5-Methyltetrahydrofolate. 5-Methyltetrahydrofolate + NAD+ <=> 5,10-Methylenetetrahydrofolate + NADH + H+ (R07168, EC 1.5.1.54). Catalysed by methionine synthase / methylenetetrahydrofolate reductase (NADH): BBI11_03935.
Thiamin monophosphate <=> Thiamine. Thiamin monophosphate + H2O <=> Thiamine + Orthophosphate (R02135, EC 3.1.3.1, 3.1.3.100). Catalysed by alkaline phosphatase: BBI11_00370; ribosome biogenesis GTPase / thiamine phosphate phosphatase: BBI11_06065, BBI11_10900.
Thiamine <=> Thiamin diphosphate. ATP + Thiamine <=> AMP + Thiamin diphosphate (R00619, EC 2.7.6.2). Catalysed by thiamine pyrophosphokinase: BBI11_10890.
UDP-N-acetyl-alpha-D-glucosamine <=> UDP-2-acetamido-4-dehydro-2,6-dideoxyglucose. UDP-N-acetyl-alpha-D-glucosamine <=> UDP-2-acetamido-4-dehydro-2,6-dideoxyglucose + H2O (R10266, EC 4.2.1.135). Catalysed by UDP-N-acetylglucosamine 4,6-dehydratase: BBI11_13125.
2-trans,6-trans-Farnesal <=> Farnesoic acid. 2-trans,6-trans-Farnesal + NAD+ + H2O <=> Farnesoic acid + NADH + H+ (R08146, EC 1.2.1.3). Catalysed by aldehyde dehydrogenase (NAD+): BBI11_11535.
L-Threonine <=> 2-Oxobutanoate. L-Threonine <=> 2-Oxobutanoate + Ammonia (R00996, EC 4.3.1.19). Catalysed by threonine dehydratase: BBI11_05095.
(Gal)1 (GlcNAc)2 (S)1 <=> (Gal)1 (GlcNAc)1 (S)1. G13074 + H2O <=> G01391 + N-Acetyl-D-glucosamine (R07809, EC 3.2.1.52). Catalysed by hexosaminidase: BBI11_09015.
(Gal)1 (GlcNAc)2 (S)2 <=> (Gal)1 (GlcNAc)1 (S)1. G13073 + H2O <=> G01391 + N-Acetyl-D-glucosamine 6-sulfate (R07810, EC 3.2.1.52). Catalysed by hexosaminidase: BBI11_09015.
7,8-Dihydroneopterin 3'-triphosphate <=> 6-Pyruvoyltetrahydropterin. 7,8-Dihydroneopterin 3'-triphosphate <=> 6-Pyruvoyltetrahydropterin + Triphosphate (R04286, EC 4.2.3.12). Catalysed by 6-pyruvoyltetrahydropterin/6-carboxytetrahydropterin synthase: BBI11_07345.
Ammonia <=> L-Glutamine. ATP + L-Glutamate + Ammonia <=> ADP + Orthophosphate + L-Glutamine (R00253, EC 6.3.1.2). Catalysed by glutamine synthetase: BBI11_10460.
(2R)-3-Sulfolactate <=> 3-Sulfopyruvate. (2R)-3-Sulfolactate + NAD+ <=> 3-Sulfopyruvate + NADH + H+ (R07136, EC 1.1.1.37). Catalysed by malate dehydrogenase: BBI11_07440.
L-Arginine <=> L-Ornithine + Urea. L-Arginine + H2O <=> L-Ornithine + Urea (R00551, EC 3.5.3.1). Catalysed by arginase: BBI11_01785.
Propanoyl-CoA <=> Propenoyl-CoA. Electron-transferring flavoprotein + Propanoyl-CoA <=> Reduced electron-transferring flavoprotein + Propenoyl-CoA (R04432, EC 1.3.8.1). Catalysed by butyryl-CoA dehydrogenase: BBI11_13945.
O-Phospho-L-homoserine <=> L-Threonine. O-Phospho-L-homoserine + H2O <=> L-Threonine + Orthophosphate (R01466, EC 4.2.3.1). Catalysed by threonine synthase: BBI11_12025.
Ascorbate <=> L-Ascorbate 6-phosphate. Protein N(pi)-phospho-L-histidine + Ascorbate <=> Protein histidine + L-Ascorbate 6-phosphate (R07671, EC 2.7.1.194). Catalysed by ascorbate PTS system EIIB component: BBI11_08735; ascorbate PTS system EIIC component: BBI11_08730.
Acetoacetate <=> (R)-3-Hydroxybutanoate. (R)-3-Hydroxybutanoate + NAD+ <=> Acetoacetate + NADH + H+ (R01361, EC 1.1.1.30). Catalysed by 3-hydroxybutyrate dehydrogenase: BBI11_04405, BBI11_05145, BBI11_05285.
3-Aminopropanal <=> beta-Alanine. 3-Aminopropanal + NAD+ + H2O <=> beta-Alanine + NADH + H+ (R00904, EC 1.2.1.3). Catalysed by aldehyde dehydrogenase (NAD+): BBI11_11535.
dTDP-glucose <=> dTDP-4-oxo-6-deoxy-D-glucose. dTDP-glucose <=> dTDP-4-oxo-6-deoxy-D-glucose + H2O (R06513, EC 4.2.1.46). Catalysed by dTDP-glucose 4,6-dehydratase: BBI11_13160.
Decaprenol phosphate + UDP-N-acetyl-D-glucosamine <=> GlcNAc-pyrophosphoryldecaprenol. UDP-N-acetyl-D-glucosamine + Decaprenol phosphate <=> UMP + GlcNAc-pyrophosphoryldecaprenol (R12075, EC 2.7.8.35). Catalysed by UDP-GlcNAc:undecaprenyl-phosphate/decaprenyl-phosphate GlcNAc-1-phosphate transferase: BBI11_11930.
S-Adenosyl-L-methionine <=> S-Adenosyl-L-homocysteine. S-Adenosyl-L-methionine + DNA cytosine <=> S-Adenosyl-L-homocysteine + 5-Methylcytosine in DNA (R04858, EC 2.1.1.37). Catalysed by DNA (cytosine-5)-methyltransferase 1: BBI11_15520.
1D-myo-Inositol 3-phosphate <=> myo-Inositol. 1D-myo-Inositol 3-phosphate + H2O <=> myo-Inositol + Orthophosphate (R01187, EC 3.1.3.25). Catalysed by myo-inositol-1(or 4)-monophosphatase: BBI11_11310.
N4-Acetylaminobutanal <=> 4-Acetamidobutanoate. N4-Acetylaminobutanal + NAD+ + H2O <=> 4-Acetamidobutanoate + NADH + H+ (R05050, EC 1.2.1.3). Catalysed by aldehyde dehydrogenase (NAD+): BBI11_11535.
